Pathway: 2-Oxocarboxylic acid metabolism - Vairimorpha ceranae
KEGG pathway nce01210
Organism: Vairimorpha ceranae (Eukaryotes > Fungi > Fungi incertae sedis > Microsporidia)
Projected from a reference pathway through KEGG orthologs, so not all of it need apply to this organism.
Class: Pathway map

## Reactions
  Pyruvate => Acetyl-CoA. Pyruvate + CoA + NAD+ <=> Acetyl-CoA + CO2 + NADH + H+ (R00209, EC 1.2.1.104). Catalysed by pyruvate dehydrogenase E1 component subunit alpha: NCER_100821; pyruvate dehydrogenase E1 component subunit beta: NCER_101862.
